One subsystem of 237258.0 (lanl/friendlyNets), a genome-scale metabolic model of Cloacibacterium normanense: 3 reactions and 4 genes.
The model file names no subsystems; reactions are grouped by the subsystem or pathway that their identifiers have in BiGG, VMH, KEGG or MetaCyc, so a group may be only a fragment of its pathway.

reaction | equation | compartment | EC | gene rule | PMID
acetyl-CoA:acetoacetyl-CoA C-acetyltransferase (thioester-hydrolysing, carboxymethyl-forming) | H2O + Acetyl-CoA + Acetoacetyl-CoA -> CoA + H+ + HMG-CoA | cytosol | 2.3.3.10, 4.1.3.5 | EB819_RS07995 | -
(S)-3-hydroxy-3-methylglutaryl-CoA acetoacetate-lyase (acetyl-CoA-forming) | HMG-CoA <-> Acetyl-CoA + Acetoacetate | cytosol | 4.1.3.4 | EB819_RS11780 | -
succinyl-CoA:acetoacetate CoA-transferase | Succinyl-CoA + Acetoacetate <-> Succinate + Acetoacetyl-CoA | cytosol | 2.8.3.5 | EB819_RS04510 or EB819_RS04515 | -

Genes: EB819_RS07995, EB819_RS04510, EB819_RS04515, EB819_RS11780

Subsystem: Synthesis and degradation of ketone bodies